v4.1.2 (Halion1/dFBA-Y.lipo): Arginine and proline metabolism
Organism: Yarrowia lipolytica
33 reactions and 19 genes.

- H+ + S-adenosyl-L-methionine -> CO2 + S-adenosylmethioninamine in the cytoplasm. adenosylmethionine decarboxylase (EC 4.1.1.50), encoded by YALI0E20361g. PMID 3087344. KEGG R00178. Reaction included due to orthology with S. cerevisiae gene, added by getModelFromHomology
- putrescine + S-adenosylmethioninamine -> 5'-S-methyl-5'-thioadenosine + H+ + spermidine in the cytoplasm. spermidine synthase (EC 2.5.1.16), encoded by YALI0E04763g or YALI0E33143g. KEGG R01920.
- S-adenosylmethioninamine + spermidine -> 5'-S-methyl-5'-thioadenosine + H+ + spermine in the cytoplasm. spermine synthase (EC 2.5.1.22), encoded by YALI0E04763g or YALI0E33143g. KEGG R02869.
- H2O + oxygen + spermine -> hydrogen peroxide + spermidine + 3-aminopropanal in the cytoplasm. poylamine oxidase (EC 1.5.3.17), encoded by YALI0B23430g. PMID 12670477. Reaction curated in iYali4.0
- acetaldehyde + H2O + NAD -> acetate + 2 H+ + NADH in the mitochondrion. aldehyde dehydrogenase (acetylaldehyde, NAD) (EC 1.2.1.5), encoded by YALI0C03025g or YALI0D07942g or YALI0E00264g or YALI0F04444g. PMID 15256563. KEGG R00710. Reaction included due to orthology with S. cerevisiae gene, added by getModelFromHomology
- acetaldehyde + H2O + NADP(+) -> acetate + 2 H+ + NADPH in the mitochondrion. aldehyde dehydrogenase (acetylaldehyde, NADP) (EC 1.2.1.5), encoded by YALI0C03025g or YALI0D07942g or YALI0E00264g or YALI0F04444g. PMID 15256563. KEGG R00711. Reaction included due to orthology with S. cerevisiae gene, added by getModelFromHomology
- H2O + indol-3-ylacetaldehyde + NAD -> 2 H+ + indole-3-acetate + NADH in the mitochondrion. aldehyde dehydrogenase (indole-3-acetaldehyde, NAD) (EC 1.2.1.5), encoded by YALI0C03025g or YALI0D07942g or YALI0E00264g or YALI0F04444g. KEGG R02678. Reaction included due to orthology with S. cerevisiae gene, added by getModelFromHomology
- H2O + indol-3-ylacetaldehyde + NADP(+) -> 2 H+ + indole-3-acetate + NADPH in the mitochondrion. aldehyde dehydrogenase (indole-3-acetaldehyde, NADP) (EC 1.2.1.5), encoded by YALI0C03025g or YALI0D07942g or YALI0E00264g or YALI0F04444g. PMID 9675847. Reaction included due to orthology with S. cerevisiae gene, added by getModelFromHomology
- 4-aminobutanal + H2O + NAD -> gamma-aminobutyrate + 2 H+ + NADH in the mitochondrion. Aminobutyraldehyde dehydrogenase (EC 1.2.1.5), encoded by YALI0C03025g or YALI0D07942g or YALI0E00264g or YALI0F04444g. KEGG R02549.
- H2O + L-arginine -> ornithine + urea in the cytoplasm. arginase (EC 3.5.3.1), encoded by YALI0E07535g. Reaction included due to orthology and bidirectional BLAST with S. cerevisiae gene, added by getModelFromHomology
- H+ + ornithine -> CO2 + putrescine in the cytoplasm. ornithine decarboxylase (EC 4.1.1.17), encoded by YALI0B11330g. Reaction included due to bidirectional BLAST with S. cerevisiae gene, added by getModelFromHomology
- 2-oxoglutarate + ornithine -> L-glutamate + L-glutamic 5-semialdehyde in the cytoplasm. ornithine transaminase (EC 2.6.1.13), encoded by YALI0C04433g. Reaction included due to orthology and bidirectional BLAST with S. cerevisiae gene, added by getModelFromHomology
- 2-oxoglutarate + L-aspartate <-> L-glutamate + oxaloacetate in the cytoplasm. aspartate transaminase (EC 2.6.1.1), encoded by YALI0B02178g or YALI0F29337g. PMID 1859361. KEGG R00355. Reaction included due to bidirectional BLAST with S. cerevisiae gene, added by getModelFromHomology
- ATP + L-glutamate -> ADP + L-gamma-glutamyl phosphate in the cytoplasm. glutamate 5-kinase (EC 2.7.2.11), encoded by YALI0A19206g. KEGG R00239. Reaction included due to orthology and bidirectional BLAST with S. cerevisiae gene, added by getModelFromHomology
- H+ + L-gamma-glutamyl phosphate + NADPH -> L-glutamic 5-semialdehyde + NADP(+) + phosphate in the cytoplasm. glutamate-5-semialdehyde dehydrogenase (EC 1.2.1.41), encoded by YALI0E30481g. KEGG R03313. Reaction included due to orthology and bidirectional BLAST with S. cerevisiae gene, added by getModelFromHomology
- H2O + L-glutamic 5-semialdehyde + NAD <-> H+ + L-glutamate + NADH in the cytoplasm. L-Glutamate 5-semialdehyde:NAD+ oxidoreductase (EC 1.5.1.12), encoded by YALI0B09647g. Reaction included from KEGG
- acetaldehyde + H2O + NADP(+) -> acetate + 2 H+ + NADPH in the cytoplasm. aldehyde dehydrogenase (acetaldehyde, NADP) (EC 1.2.1.4), encoded by YALI0C03025g or YALI0D07942g or YALI0E00264g or YALI0F04444g. PMID 15256563. KEGG R00711. Reaction included due to orthology with S. cerevisiae gene, added by getModelFromHomology
- H2O + indol-3-ylacetaldehyde + NADP(+) -> 2 H+ + indole-3-acetate + NADPH in the cytoplasm. aldehyde dehydrogenase (indole-3-acetaldehyde, NADP) (EC 1.2.1.4), encoded by YALI0C03025g or YALI0D07942g or YALI0E00264g or YALI0F04444g. Reaction included due to orthology with S. cerevisiae gene, added by getModelFromHomology
- cytosine + H+ + H2O -> ammonium + uracil in the cytoplasm. cytosine deaminase (EC 3.5.4.1), encoded by YALI0F22517g. Reaction included due to orthology with S. cerevisiae gene, added by getModelFromHomology
- 1-pyrroline-3-hydroxy-5-carboxylic acid + 2 H2O + NAD <-> erythro-4-hydroxy-L-glutamic acid + H+ + NADH in the mitochondrion. L-1-pyrroline-3-hydroxy-5-carboxylate dehydrogenase (EC 1.2.1.88), encoded by YALI0B09647g. KEGG R04444. Reaction included due to orthology and bidirectional BLAST with S. cerevisiae gene, added by getModelFromHomology
- H2O + L-4-hydroxyglutamic semialdehyde + NAD <-> erythro-4-hydroxy-L-glutamic acid + 2 H+ + NADH in the mitochondrion. L-4-hydroxyglutamate semialdehyde dehydrogenase (EC 1.2.1.88), encoded by YALI0B09647g. KEGG R05051. Reaction included due to orthology and bidirectional BLAST with S. cerevisiae gene, added by getModelFromHomology
- 2-oxoglutarate + erythro-4-hydroxy-L-glutamic acid -> L-glutamate + 4-hydroxy-2-oxoglutarate in the mitochondrion. L-erythro-4-hydroxyglutamate:2-oxoglutarate aminotransferase (EC 2.6.1.1), encoded by YALI0B02178g or YALI0F29337g. Reaction included due to orthology with S. cerevisiae gene
- 1-pyrroline-5-carboxylate + 2 H2O + NAD <-> H+ + L-glutamate + NADH in the mitochondrion. 1-pyrroline-5-carboxylate dehydrogenase (EC 1.2.1.88), encoded by YALI0B09647g. PMID 387737. Reaction included due to orthology and bidirectional BLAST with S. cerevisiae gene, added by getModelFromHomology
- L-glutamate + oxaloacetate -> 2-oxoglutarate + L-aspartate in the mitochondrion. aspartate transaminase (EC 2.6.1.1), encoded by YALI0B02178g or YALI0F29337g. PMID 1482685. KEGG R00355. Reaction included due to orthology with S. cerevisiae gene
- 2-oxoglutarate + erythro-4-hydroxy-L-glutamic acid -> L-glutamate + 4-hydroxy-2-oxoglutarate in the cytoplasm. L-erythro-4-hydroxyglutamate:2-oxoglutarate aminotransferase (EC 2.6.1.1), encoded by YALI0B02178g or YALI0F29337g. Reaction included due to bidirectional BLAST with S. cerevisiae gene, added by getModelFromHomology
- 1-pyrroline-3-hydroxy-5-carboxylic acid + 2 H+ + NADPH -> L-proline + NADP(+) in the cytoplasm. L-hydroxyproline reductase (NADP) (EC 1.5.1.2), encoded by YALI0B14399g. KEGG R03293. Reaction included due to orthology with S. cerevisiae gene, added by getModelFromHomology
- H2O + oxygen + N(1)-acetylspermine -> hydrogen peroxide + 3-aminopropanal + N(1)-acetylspermidine in the cytoplasm. poylamine oxidase (EC 1.5.3.17), encoded by YALI0B23430g. PMID 12670477. Reaction curated in iYali4.0
- H2O + oxygen + N(1)-acetylspermidine -> hydrogen peroxide + 3-aminopropanal + N-acetylputrescine in the cytoplasm. polyamine oxidase (EC 1.5.3.17), encoded by YALI0B23430g. PMID 12670477. Reaction curated in iYali4.0
- FAD + L-proline -> 1-pyrroline-5-carboxylate + FADH2 in the mitochondrion. proline oxidase (NAD) (EC 1.5.5.2), encoded by YALI0B09625g. Reaction included due to orthology with S. cerevisiae gene, added by getModelFromHomology
- 1-pyrroline-5-carboxylate + 2 H+ + NADPH -> L-proline + NADP(+) in the cytoplasm. pyrroline-5-carboxylate reductase (EC 1.5.1.2), encoded by YALI0B14399g. Reaction included due to orthology with S. cerevisiae gene, added by getModelFromHomology
- 2-oxoglutarate + L-aspartate <-> L-glutamate + oxaloacetate in the peroxisome. aspartate transaminase (EC 2.6.1.1), encoded by YALI0B02178g or YALI0F29337g. PMID 9288922. KEGG R00355. Reaction included due to bidirectional BLAST with S. cerevisiae gene, added by getModelFromHomology
- 3-(4-hydroxyphenyl)pyruvate + L-glutamate -> 2-oxoglutarate + L-tyrosine in the peroxisome. tyrosine transaminase (EC 2.6.1.1), encoded by YALI0B02178g or YALI0F29337g. KEGG R00734. Reaction included due to bidirectional BLAST with S. cerevisiae gene, added by getModelFromHomology
- 2-oxoglutarate + erythro-4-hydroxy-L-glutamic acid -> 4-hydroxy-2-oxoglutarate + L-glutamate in the peroxisome. L-erythro-4-hydroxyglutamate:2-oxoglutarate aminotransferase (EC 2.6.1.1), encoded by YALI0B02178g or YALI0F29337g. Reaction included due to bidirectional BLAST with S. cerevisiae gene, added by getModelFromHomology

Genes: YALI0B09647g, YALI0E20361g, YALI0C03025g, YALI0D07942g, YALI0E00264g, YALI0F04444g, YALI0E07535g, YALI0B02178g, YALI0F29337g, YALI0F22517g, YALI0A19206g, YALI0E30481g, YALI0B14399g, YALI0B11330g, YALI0C04433g, YALI0B23430g, YALI0B09625g, YALI0E04763g, YALI0E33143g